Arginine and proline metabolism - Brachybacterium sp. GU-2
KEGG pathway brac00330
Organism: Brachybacterium sp. GU-2 (Prokaryotes > Bacteria > Actinomycetota > Brachybacterium)
Derived from the reference map by orthology, which does not show that the pathway is active here.
Class: Metabolism > Amino acid metabolism

Proline biosynthesis, glutamate => proline (module M00015, partly present):
(1) L-Glutamate => L-Glutamyl 5-phosphate. ATP + L-Glutamate <=> ADP + L-Glutamyl 5-phosphate (R00239, EC 2.7.2.11). Catalysed by glutamate 5-kinase: proB (RBL05_07695).
(2) L-Glutamyl 5-phosphate => L-Glutamate 5-semialdehyde. L-Glutamate 5-semialdehyde + Orthophosphate + NADP+ <=> L-Glutamyl 5-phosphate + NADPH + H+ (R03313, EC 1.2.1.41). Catalysed by glutamate-5-semialdehyde dehydrogenase: RBL05_07685.
(3) L-Glutamate 5-semialdehyde <=> (S)-1-Pyrroline-5-carboxylate. L-Glutamate 5-semialdehyde <=> (S)-1-Pyrroline-5-carboxylate + H2O (R03314). Non-enzymatic.
(4) (S)-1-Pyrroline-5-carboxylate <=> L-Proline. Reaction R01251. No gene is listed for this step.

Further reactions:
- Creatine => Urea + Sarcosine. Creatine + H2O <=> Sarcosine + Urea (R01566, EC 3.5.3.3). Catalysed by creatinase: RBL05_13715.
- Creatinine => N-Methylhydantoin. Creatinine + H2O <=> N-Methylhydantoin + Ammonia (R02922, EC 3.5.4.21). Catalysed by cytosine/creatinine deaminase: RBL05_15300.
- L-erythro-4-Hydroxyglutamate => (4R)-4-Hydroxy-2-oxoglutarate. L-erythro-4-Hydroxyglutamate + 2-Oxoglutarate <=> (4R)-4-Hydroxy-2-oxoglutarate + L-Glutamate (R05052, EC 2.6.1.1). Catalysed by aspartate aminotransferase: RBL05_10725.
